Glyoxylate and dicarboxylate metabolism in an organism or community that the file does not name
Subsystem of SRR9274944.asm1 (Gibbons-Lab/2021_microbiome_course_data), a genome-scale metabolic model of an organism or community that the file does not name. It holds 3 reactions and 3 genes.
The model file names no subsystems; reactions are grouped by the subsystem or pathway that their identifiers have in BiGG, VMH, KEGG or MetaCyc, so a group may be only a fragment of its pathway.

1. 2-dehydro-3-deoxy-phosphogluconate aldolase, EC 4.1.3.16, 4.1.3.42
   4 Hydroxy 2 oxoglutarate <=> Glyoxylate + Pyruvate  (cytosol)

2. Glyoxylate oxidase
   Glyoxylate + H2O + NAD+ => 2 H+ + NADH + Oxalate  (cytosol)
   Genes: k141_28_280

3. (3R)-3-Hydroxybutanoyl-CoA hydro-lyase, EC 4.2.1.55
   (R)-3-Hydroxybutyryl-CoA <=> Crotonoyl-CoA + H2O  (cytosol)
   Genes: k141_10_170 or k141_10_171

Genes: k141_28_280, k141_10_170, k141_10_171